Arginine and proline metabolism in Rickettsia prowazekii str. Breinl
Subsystem of 1290428.3 (emmamglass/PATHGENN), a genome-scale metabolic model of Rickettsia prowazekii str. Breinl. It holds 3 reactions and 4 genes.
The model file names no subsystems; reactions are grouped by the subsystem or pathway that their identifiers have in BiGG, VMH, KEGG or MetaCyc, so a group may be only a fragment of its pathway.
The model names genes by KEGG entries, such as ecf:ECH74115_1940. These are probably homologs, not this organism's own genes.

reaction | equation | compartment | EC | gene rule | PMID
rxn05128_c: 4-(Glutamylamino)butanoate amidohydrolase | gamma-Glutamyl-GABA + H2O ⇌ GABA + L-Glutamate | cytosol | 3.5.1.94 | ecf:ECH74115_1940 | -
rxn32253_c: L-erythro-4-Hydroxyglutamate:2-oxoglutarate aminotransferase | (2S,4R)-2-amino-4-hydroxypentanedioate + 2-Oxoglutarate ⇌ (2R)-2-hydroxy-4-oxopentanedioate + L-Glutamate | cytosol | 2.6.1.1, 2.6.1.23 | rpr:RP091 | -
rxn38142_c: 4-Guanidinobutanamide amidohydrolase | 4-Guanidinobutanamide + H2O → 4-Guanidinobutanoate + NH3 | cytosol | 3.5.1.4 | vei:Veis_0353 or lagg:B0E33_10030 | -

Genes: ecf:ECH74115_1940, rpr:RP091, vei:Veis_0353, lagg:B0E33_10030